Organism: Helicobacter pylori Shi470
Category: Metabolite Pathway / Metabolic
Propagated by homology from SMP0002056

## Description
Diacetylchitobiose (also known as N,N'-diacetylchitobiose and chitobiose) is a sole source of carbon for E.coli. PTS system mannitol-specific EIICBA component facilitates the imports of diacetylchitobiose as well as the phosphorylation to diacetylchitobiose 6'-phosphate. Later on, diacetylchitobiose 6'-phosphate is hydrolyzed to N-monoacetylchitobiose 6'-phosphate, which also produce acetic acid. N-monoacetylchitobiose 6'-phosphate undergoes further hydrolyzation to form N-Acetyl-D-Glucosamine 6-Phosphate and glucosamine by monoacetylchitobiose-6-phosphate hydrolase.

Pathway: Chitobiose Degradation (SMP0469897)